Path2Models BMID000000140721: Arginine and proline metabolism
Organism: Shigella flexneri serotype 5b (strain 8401)
49 reactions and 73 genes.
The model assigns no subsystems; reactions are grouped by the KEGG pathway of their KEGG reaction, so a group may be only a fragment of its pathway. Arrows are two-way because the pipeline did not curate directions.

reaction | equation | compartment | EC | gene rule | PMID
L-Glutamate:ammonia ligase (ADP-forming) | H(+) + L-glutamine zwitterion + ADP + phosphate ⇌ NH4(+) + ATP + L-glutamate | intracellular | 6.3.1.2 | SFV_3631 or SFV_0458 or SFV_1583 or MetaCyc_GHZM_1310_MONOMER or MetaCyc_GHZM_3627_MONOMER | -
L-Glutamate:NADP+ oxidoreductase (deaminating) | H2O + NADP(+) + L-glutamate ⇌ H(+) + NH4(+) + 2-oxoglutarate + NADPH | intracellular | 1.4.1.13, 1.4.1.2, 1.4.1.3, 1.4.1.4 | SFV_1457 or SFV_0930 or SFV_3242 or SFV_3243 or MetaCyc_GHZM_1455_MONOMER or MetaCyc_GHZM_3238_MONOMER or MetaCyc_GHZM_3239_MONOMER | -
N2-Acetyl-L-ornithine:2-oxoglutarate aminotransferase | 2-oxoglutarate + N(2)-acetyl-L-ornithine zwitterion ⇌ 2-acetamido-5-oxopentanoate + L-glutamate | intracellular | 2.6.1.11 | SFV_3365 or MetaCyc_GHZM_3361_MONOMER | -
N-acetyl-L-glutamate-5-semialdehyde:NADP+ 5-oxidoreductase (phosphrylating) | H(+) + N-acetyl-L-gamma-glutamyl phosphate(3-) + NADPH ⇌ 2-acetamido-5-oxopentanoate + NADP(+) + phosphate | intracellular | 1.2.1.38 | SFV_4027 or MetaCyc_GHZM_4023_MONOMER | -
L-Proline:NADP+ 5-oxidoreductase | 2 H(+) + (S)-1-pyrroline-5-carboxylate + NADPH ⇌ L-proline + NADP(+) | intracellular | 1.5.1.2 | SFV_0351 or MetaCyc_GHZM_350_MONOMER | -
trans-4-Hydroxy-L-proline:NADP+ 5-oxidoreductase | H(+) + H(+) + NADPH + 1-pyrroline-3-hydroxy-5-carboxylate ⇌ NADP(+) + trans-4-hydroxy-L-proline zwitterion | intracellular | 1.5.1.12, 1.5.1.2 | SFV_0351 | -
trans-4-Hydroxy-L-proline:NAD+ 5-oxidoreductase | H(+) + H(+) + NADH(2-) + 1-pyrroline-3-hydroxy-5-carboxylate ⇌ NAD(+) + trans-4-hydroxy-L-proline zwitterion | intracellular | 1.5.1.12, 1.5.1.2 | SFV_0351 | -
trans-4-Hydroxy-L-proline:(acceptor) oxidoreductase | H(+) + FADH2 + 1-pyrroline-3-hydroxy-5-carboxylate ⇌ trans-4-hydroxy-L-proline zwitterion + FAD | intracellular | 1.5.-.-, 1.5.1.12, 1.5.99.8 | SFV_0351 | -
L-Proline:NAD+ 5-oxidoreductase | H(+) + H(+) + NADH(2-) + (S)-1-pyrroline-5-carboxylate ⇌ L-proline + NAD(+) | intracellular | 1.5.1.2, 1.5.99.8 | SFV_0351 | -
N-succinyl-L-glutamate 5-semialdehyde:NAD+ oxidoreductase | 2 H(+) + NADH(2-) + N-(3-carboxylatopropanoyl)-L-glutamate(3-) ⇌ N-succinyl-L-glutamic 5-semialdehyde(2-) + H2O + NAD(+) | intracellular | 1.2.1.71 | SFV_1474 or MetaCyc_GHZM_1472_MONOMER or MetaCyc_GHZM_1788_MONOMER | -
R07417 | H(+) + H(+) + NADH(2-) + 4-(L-gamma-glutamylamino)butanoate ⇌ gamma-glutamyl-gamma-aminobutyraldehyde + H2O + NAD(+) | intracellular | 1.2.1.- | SFV_1314 | -
R07415 | gamma-L-glutamylputrescinium(1+) + H2O + dioxygen ⇌ gamma-glutamyl-gamma-aminobutyraldehyde + NH4(+) + hydrogen peroxide | intracellular | 1.4.3.- | SFV_1315 | -
R07418 | 2 H(+) + 4-(L-gamma-glutamylamino)butanoate + NADPH ⇌ gamma-glutamyl-gamma-aminobutyraldehyde + H2O + NADP(+) | intracellular | 1.2.1.- | SFV_1314 or MetaCyc_GHZM_1313_MONOMER | -
L-glutamate-5-semialdehyde:NADP+ 5-oxidoreductase (phosphorylating) | H(+) + L-gamma-glutamyl phosphate(2-) + NADPH ⇌ L-glutamic 5-semialdehyde zwitterion + NADP(+) + phosphate | intracellular | 1.2.1.41 | SFV_0285 or MetaCyc_GHZM_284_MONOMER | -
R03314 | H(+) + H2O + (S)-1-pyrroline-5-carboxylate ⇌ L-glutamic 5-semialdehyde zwitterion | intracellular | - | - | -
L-Ornithine:2-oxo-acid aminotransferase | L-ornithinium(1+) + 2-oxoglutarate ⇌ L-glutamic 5-semialdehyde zwitterion + L-glutamate | intracellular | 2.6.1.13 | MetaCyc_GHZM_3110_MONOMER | -
L-Glutamine amidohydrolase | H2O + L-glutamine zwitterion ⇌ NH4(+) + L-glutamate | intracellular | 1.4.1.13, 1.4.7.1, 3.5.1.2, 3.5.1.38, 4.3.3.6, 6.3.5.4, 6.3.5.5 | SFV_0458 or SFV_1583 or SFV_3631 or MetaCyc_GHZM_656_MONOMER or MetaCyc_GHZM_1580_MONOMER or MetaCyc_GHZM_26_MONOMER or MetaCyc_GHZM_27_MONOMER or MetaCyc_GHZM_457_MONOMER or MetaCyc_GHZM_3238_MONOMER or MetaCyc_GHZM_3239_MONOMER | -
acetyl-CoA:L-glutamate N-acetyltransferase | H(+) + CoA + N-acetyl-L-glutamate(2-) ⇌ acetyl-CoA(4-) + L-glutamate | intracellular | 2.1.4.1, 2.3.1.1 | SFV_2896 or MetaCyc_GHZM_2892_MONOMER | -
L-erythro-4-hydroxyglutamate:2-oxoglutarate aminotransferase | 2-oxoglutarate + 4-hydroxy-L-glutamate(1-) ⇌ L-glutamate + D-4-hydroxy-2-oxoglutarate | intracellular | 2.6.1.1, 2.6.1.23 | SFV_0930 | -
D-4-Hydroxy-2-oxoglutarate glyoxylate-lyase | pyruvate + glyoxylate ⇌ D-4-hydroxy-2-oxoglutarate | intracellular | 4.1.1.3, 4.1.2.14, 4.1.3.16 | SFV_1852 | -
D-Aspartate:2-oxoglutarate aminotransferase | 4-hydroxy-L-glutamate(1-) + oxaloacetate ⇌ D-4-hydroxy-2-oxoglutarate + D-aspartate(1-) | intracellular | 2.6.1.21 | SFV_0930 | -
N-succinyl-L-glutamate amidohydrolase | succinate(2-) + L-glutamate ⇌ N-(3-carboxylatopropanoyl)-L-glutamate(3-) + H2O | intracellular | 3.5.1.96 | SFV_1476 or MetaCyc_GHZM_1474_MONOMER | -
ATP:L-glutamate 5-phosphotransferase | ATP + L-glutamate ⇌ L-gamma-glutamyl phosphate(2-) + ADP | intracellular | 2.7.2.11 | SFV_0286 or MetaCyc_GHZM_285_MONOMER | -
glutamate putrescine ligase | H(+) + gamma-L-glutamylputrescinium(1+) + ADP + phosphate ⇌ putrescine + ATP + L-glutamate | intracellular | 6.3.1.11 | SFV_1311 | -
4-(Glutamylamino)butanoate amidohydrolase | 4-(L-gamma-glutamylamino)butanoate + H2O ⇌ 4-aminobutanoate + L-glutamate | intracellular | 3.5.1.94 | SFV_1312 or MetaCyc_GHZM_1311_MONOMER | -
4-aminobutanal:NAD+ 1-oxidoreductase | H2O + 4-ammoniobutanal + NAD(+) ⇌ 2 H(+) + NADH(2-) + 4-aminobutanoate | intracellular | 1.2.1.-, 1.2.1.19, 1.2.1.3 | SFV_1770 or MetaCyc_GHZM_1767_MONOMER | -
L-glutamate:NAD+ oxidoreductase (deaminating) | H2O + NAD(+) + L-glutamate ⇌ H(+) + NADH(2-) + NH4(+) + 2-oxoglutarate | intracellular | 1.4.1.2, 1.4.1.3, 1.4.1.4 | SFV_1457 or SFV_0930 or SFV_3242 or SFV_3243 | -
putrescine:2-oxoglutarate aminotransferase | putrescine + 2-oxoglutarate ⇌ 4-ammoniobutanal + L-glutamate | intracellular | 2.6.1.29, 2.6.1.82 | SFV_3114 or MetaCyc_GHZM_3110_MONOMER | -
N2-Acetyl-L-ornithine:L-glutamate N-acetyltransferase | L-ornithinium(1+) + N-acetyl-L-glutamate(2-) ⇌ N(2)-acetyl-L-ornithine zwitterion + L-glutamate | intracellular | 2.3.1.35 | SFV_4026 | -
N2-Acetyl-L-ornithine amidohydrolase | H2O + N(2)-acetyl-L-ornithine zwitterion ⇌ L-ornithinium(1+) + acetate | intracellular | 3.5.1.14, 3.5.1.16 | SFV_4026 or MetaCyc_GHZM_4022_MONOMER | -
Carbamoyl-phosphate:L-ornithine carbamoyltransferase | H(+) + L-citrulline zwitterion + phosphate ⇌ L-ornithinium(1+) + carbamoyl phosphate(2-) | intracellular | 2.1.3.3 | SFV_4239 or MetaCyc_GHZM_4235_MONOMER | -
L-ornithine carboxy-lyase (putrescine-forming) | H(+) + L-ornithinium(1+) ⇌ putrescine + CO(2) | intracellular | 4.1.1.17 | SFV_3024 or MetaCyc_GHZM_3020_MONOMER | -
ATP:carbamate phosphotransferase | 2 H(+) + carbamoyl phosphate(2-) + ADP ⇌ CO(2) + NH4(+) + ATP | intracellular | 2.7.2.2 | SFV_0479 or MetaCyc_GHZM_478_MONOMER | -
S-adenosyl-L-methionine carboxy-lyase [(5-deoxy-5-adenosyl)(3-aminopropyl)methylsulfonium-forming] | H(+) + S-adenosyl-L-methionine ⇌ CO(2) + S-adenosylmethioninaminium | intracellular | 4.1.1.50 | SFV_0111 or MetaCyc_GHZM_110_MONOMER | -
S-adenosylmethioninamine:putrescine 3-aminopropyltransferase | H(+) + spermidine(3+) + 5'-S-methyl-5'-thioadenosine ⇌ putrescine + S-adenosylmethioninaminium | intracellular | 2.5.1.16 | SFV_0112 or MetaCyc_GHZM_111_MONOMER | -
S-adenosylmethioninamine:spermidine 3-aminopropyltransferase | H(+) + 5'-S-methyl-5'-thioadenosine + spermine(4+) ⇌ spermidine(3+) + S-adenosylmethioninaminium | intracellular | 2.5.1.16, 2.5.1.22 | SFV_0112 | -
Agmatine amidinohydrolase | H2O + agmatinium(2+) ⇌ urea + putrescine | intracellular | 3.5.3.11 | SFV_2989 or MetaCyc_GHZM_2985_MONOMER | -
L-arginine carboxy-lyase (agmatine-forming) | H(+) + L-argininium(1+) ⇌ CO(2) + agmatinium(2+) | intracellular | 4.1.1.19 | SFV_2993 or SFV_4113 or MetaCyc_GHZM_4109_MONOMER or MetaCyc_GHZM_2989_MONOMER | -
Carbon-dioxide:ammonia ligase (ADP-forming,carbamate-phosphorylating) | 3 H(+) + carbamoyl phosphate(2-) + 2 ADP + phosphate ⇌ CO(2) + NH4(+) + H2O + 2 ATP | intracellular | 6.3.4.16 | SFV_0479 | -
N2-succinyl-L-arginine iminohydrolase (decarboxylating) | 2 H(+) + N(2)-(3-carboxylatopropionyl)-L-arginine(1-) + 2 H2O ⇌ N(2)-succinyl-L-ornithinate(1-) + CO(2) + 2 NH4(+) | intracellular | 2.6.1.69, 3.5.3.23 | - | -
4-Guanidinobutanamide amidohydrolase | H2O + 4-guanidiniumylbutanamide(1+) ⇌ 4-guanidinobutanoic acid zwitterion + NH4(+) | intracellular | 3.5.1.4 | MetaCyc_GHZM_699_MONOMER or MetaCyc_GHZM_2891_MONOMER or MetaCyc_GHZM_3078_MONOMER | -
N2-succinyl-L-ornithine:2-oxoglutarate 5-aminotransferase | N(2)-succinyl-L-ornithinate(1-) + 2-oxoglutarate ⇌ N-succinyl-L-glutamic 5-semialdehyde(2-) + L-glutamate | intracellular | 2.6.1.81 | MetaCyc_GHZM_3361_MONOMER | -
N-acetyl-L-citrulline amidohydrolase | H2O + N-acetyl-L-citrullinate ⇌ L-citrulline zwitterion + acetate | intracellular | 3.5.1.16, 3.5.1.- | SFV_4026 or MetaCyc_GHZM_4022_MONOMER | -
L-Citrulline:L-aspartate ligase (AMP-forming) | H(+) + diphosphate(3-) + AMP + (N(omega)-L-arginino)succinate(1-) ⇌ L-citrulline zwitterion + ATP + L-aspartate(1-) | intracellular | 6.3.4.5 | SFV_3202 or MetaCyc_GHZM_3198_MONOMER | -
N4-Acetylaminobutanal:NAD+ oxidoreductase | 2 H(+) + NADH(2-) + 4-acetamidobutanoate ⇌ 4-acetamidobutanal + H2O + NAD(+) | intracellular | 1.2.1.3 | MetaCyc_GHZM_1788_MONOMER | -
L-proline:(acceptor) oxidoreductase | H(+) + AH2 + (S)-1-pyrroline-5-carboxylate ⇌ L-proline + an oxidized electron acceptor | intracellular | 1.5.99.8 | SFV_0351 | -
ATP:N-acetyl-L-glutamate 5-phosphotransferase | ATP + N-acetyl-L-glutamate(2-) ⇌ N-acetyl-L-gamma-glutamyl phosphate(3-) + ADP | intracellular | 2.7.2.8 | SFV_4028 or MetaCyc_GHZM_4024_MONOMER | -
succinyl-CoA:L-arginine N2-succinyltransferase | H(+) + CoA + N(2)-(3-carboxylatopropionyl)-L-arginine(1-) ⇌ L-argininium(1+) + succinyl-CoA(5-) | intracellular | 2.3.1.109 | SFV_1473 | -
2-(Nomega-L-arginino)succinate arginine-lyase (fumarate-forming) | L-argininium(1+) + fumarate(2-) ⇌ (N(omega)-L-arginino)succinate(1-) | intracellular | 4.3.2.1 | SFV_4029 or MetaCyc_GHZM_4025_MONOMER | -

Genes: SFV_0479, MetaCyc_GHZM_478_MONOMER, SFV_3202, MetaCyc_GHZM_3198_MONOMER, SFV_4029, MetaCyc_GHZM_4025_MONOMER, SFV_1457, SFV_0930, SFV_3242, SFV_3243, MetaCyc_GHZM_1455_MONOMER, MetaCyc_GHZM_3238_MONOMER, MetaCyc_GHZM_3239_MONOMER, SFV_3631, SFV_0458, SFV_1583, MetaCyc_GHZM_1310_MONOMER, MetaCyc_GHZM_3627_MONOMER, MetaCyc_GHZM_656_MONOMER, MetaCyc_GHZM_1580_MONOMER, MetaCyc_GHZM_26_MONOMER, MetaCyc_GHZM_27_MONOMER, MetaCyc_GHZM_457_MONOMER, SFV_0112, MetaCyc_GHZM_111_MONOMER, SFV_0111, MetaCyc_GHZM_110_MONOMER, SFV_4239, MetaCyc_GHZM_4235_MONOMER, SFV_2896, MetaCyc_GHZM_2892_MONOMER, SFV_4028, MetaCyc_GHZM_4024_MONOMER, SFV_4027, MetaCyc_GHZM_4023_MONOMER, SFV_3365, MetaCyc_GHZM_3361_MONOMER, SFV_4026, MetaCyc_GHZM_4022_MONOMER, SFV_0351, MetaCyc_GHZM_350_MONOMER, SFV_1852, SFV_2993, SFV_4113, MetaCyc_GHZM_4109_MONOMER, MetaCyc_GHZM_2989_MONOMER, SFV_2989, MetaCyc_GHZM_2985_MONOMER, SFV_1473, SFV_1474, MetaCyc_GHZM_1472_MONOMER, MetaCyc_GHZM_1788_MONOMER, SFV_1476, MetaCyc_GHZM_1474_MONOMER, SFV_3024, MetaCyc_GHZM_3020_MONOMER, SFV_0286, MetaCyc_GHZM_285_MONOMER, SFV_0285, MetaCyc_GHZM_284_MONOMER, SFV_1311, SFV_1315, SFV_1314, MetaCyc_GHZM_1313_MONOMER, SFV_1312, MetaCyc_GHZM_1311_MONOMER, SFV_3114, MetaCyc_GHZM_3110_MONOMER, SFV_1770, MetaCyc_GHZM_1767_MONOMER, MetaCyc_GHZM_699_MONOMER, MetaCyc_GHZM_2891_MONOMER, MetaCyc_GHZM_3078_MONOMER